# Metabolic pathways - Jannaschia ovalis (part 3 of 4)
KEGG pathway jov01100
Organism: Jannaschia ovalis (Prokaryotes > Bacteria > Alphaproteobacteria > Jannaschia)
Genes are placed on KEGG's reference pathway by orthology. The organism may not use every step.
Only part of this genome's gene assignments is listed here.

Propanoyl-CoA metabolism, propanoyl-CoA => succinyl-CoA (module M00741, partly present):
Step 1: Propanoyl-CoA <=> (S)-Methylmalonyl-CoA. Reaction R01859.
Step 2: (S)-Methylmalonyl-CoA <=> (R)-Methylmalonyl-CoA. (R)-Methylmalonyl-CoA <=> (S)-Methylmalonyl-CoA (R02765, EC 5.1.99.1). Catalysed by methylmalonyl-CoA/ethylmalonyl-CoA epimerase: mce (P8627_06495).
Step 3: (R)-Methylmalonyl-CoA <=> Succinyl-CoA (R00833, EC 5.4.99.2). Catalysed by methylmalonyl-CoA mutase: scpA (P8627_13555).

Further reactions:
- (S)-3-Hydroxyhexadecanoyl-CoA <=> 3-Oxopalmitoyl-CoA. (S)-3-Hydroxyhexadecanoyl-CoA + NAD+ <=> 3-Oxopalmitoyl-CoA + NADH + H+ (R04737, EC 1.1.1.35). Catalysed by 3-hydroxyacyl-CoA dehydrogenase: P8627_09500.
- (S)-3-Hydroxytetradecanoyl-CoA <=> 3-Oxotetradecanoyl-CoA. (S)-3-Hydroxytetradecanoyl-CoA + NAD+ <=> 3-Oxotetradecanoyl-CoA + NADH (R04739, EC 1.1.1.35). Catalysed by 3-hydroxyacyl-CoA dehydrogenase: P8627_09500.
- (S)-3-Hydroxydodecanoyl-CoA <=> 3-Oxododecanoyl-CoA. (S)-3-Hydroxydodecanoyl-CoA + NAD+ <=> 3-Oxododecanoyl-CoA + NADH + H+ (R04741, EC 1.1.1.35). Catalysed by 3-hydroxyacyl-CoA dehydrogenase: P8627_09500.
- (S)-Hydroxydecanoyl-CoA <=> 3-Oxodecanoyl-CoA. (S)-Hydroxydecanoyl-CoA + NAD+ <=> 3-Oxodecanoyl-CoA + NADH + H+ (R04743, EC 1.1.1.35). Catalysed by 3-hydroxyacyl-CoA dehydrogenase: P8627_09500.
- (S)-3-Hydroxyoctanoyl-CoA <=> 3-Oxooctanoyl-CoA. (S)-3-Hydroxyoctanoyl-CoA + NAD+ <=> 3-Oxooctanoyl-CoA + NADH + H+ (R04745, EC 1.1.1.35). Catalysed by 3-hydroxyacyl-CoA dehydrogenase: P8627_09500.
- (S)-Hydroxyhexanoyl-CoA <=> 3-Oxohexanoyl-CoA. (S)-Hydroxyhexanoyl-CoA + NAD+ <=> 3-Oxohexanoyl-CoA + NADH + H+ (R04748, EC 1.1.1.35). Catalysed by 3-hydroxyacyl-CoA dehydrogenase: P8627_09500.
- 3-Oxohexanoyl-CoA <=> Butanoyl-CoA + Acetyl-CoA. Acetyl-CoA + Butanoyl-CoA <=> CoA + 3-Oxohexanoyl-CoA (R01177, EC 2.3.1.9). Catalysed by acetyl-CoA C-acetyltransferase: P8627_04645.
- Crotonoyl-CoA <=> (S)-3-Hydroxybutanoyl-CoA. (S)-3-Hydroxybutanoyl-CoA <=> Crotonoyl-CoA + H2O (R03026, EC 4.2.1.150). Catalysed by short-chain-enoyl-CoA hydratase: P8627_10640.
- (S)-3-Hydroxybutanoyl-CoA <=> Acetoacetyl-CoA. (S)-3-Hydroxybutanoyl-CoA + NAD+ <=> Acetoacetyl-CoA + NADH + H+ (R01975, EC 1.1.1.35). Catalysed by 3-hydroxyacyl-CoA dehydrogenase: P8627_09500.
- Acetoacetyl-CoA <=> Acetyl-CoA. 2 Acetyl-CoA <=> CoA + Acetoacetyl-CoA (R00238, EC 2.3.1.9). Catalysed by acetyl-CoA C-acetyltransferase: P8627_04645.
- Acetyl-CoA <=> Malonyl-CoA. ATP + Acetyl-CoA + HCO3- <=> ADP + Orthophosphate + Malonyl-CoA (R00742, EC 6.4.1.2). Catalysed by acetyl-CoA carboxylase, biotin carboxylase subunit: accC (P8627_12455); acetyl-CoA carboxylase carboxyl transferase subunit beta: accD (P8627_09250); acetyl-CoA carboxylase biotin carboxyl carrier protein: accB (P8627_12460).
- Propenoyl-CoA <=> Propanoyl-CoA. Propanoyl-CoA + NADP+ <=> Propenoyl-CoA + NADPH + H+ (R00919, EC 1.3.1.-). Catalysed by acrylyl-CoA reductase (NADPH): acuI (P8627_15620).
- Malonyl-CoA + Acyl-carrier protein <=> Malonyl-[acyl-carrier protein]. Malonyl-CoA + Acyl-carrier protein <=> CoA + Malonyl-[acyl-carrier protein] (R01626, EC 2.3.1.39). Catalysed by [acyl-carrier-protein] S-malonyltransferase: fabD (P8627_15155).
- Crotonoyl-CoA <=> (2S)-Ethylmalonyl-CoA. (2S)-Ethylmalonyl-CoA + NADP+ <=> Crotonoyl-CoA + CO2 + NADPH + H+ (R09291, EC 1.3.1.85). Catalysed by crotonyl-CoA carboxylase/reductase: ccrA (P8627_07320).
- (2S)-Ethylmalonyl-CoA <=> (2R)-Ethylmalonyl-CoA (R09979, EC 5.1.99.1). Catalysed by methylmalonyl-CoA/ethylmalonyl-CoA epimerase: mce.
- GTP <=> Formamidopyrimidine nucleoside triphosphate. GTP + H2O <=> Formamidopyrimidine nucleoside triphosphate (R00428, EC 3.5.4.16). Catalysed by GTP cyclohydrolase IB: folE2 (P8627_02165).
- Formamidopyrimidine nucleoside triphosphate <=> 2,5-Diaminopyrimidine nucleoside triphosphate. Formamidopyrimidine nucleoside triphosphate + H2O <=> 2,5-Diaminopyrimidine nucleoside triphosphate + Formate (R05046, EC 3.5.4.16). Catalysed by GTP cyclohydrolase IB: folE2.
- 2,5-Diaminopyrimidine nucleoside triphosphate <=> 2,5-Diamino-6-(5'-triphosphoryl-3',4'-trihydroxy-2'-oxopentyl)-amino-4-oxopyrimidine (R05048, EC 3.5.4.16). Catalysed by GTP cyclohydrolase IB: folE2.
- 2,5-Diamino-6-(5'-triphosphoryl-3',4'-trihydroxy-2'-oxopentyl)-amino-4-oxopyrimidine <=> 7,8-Dihydroneopterin 3'-triphosphate. 7,8-Dihydroneopterin 3'-triphosphate + H2O <=> 2,5-Diamino-6-(5'-triphosphoryl-3',4'-trihydroxy-2'-oxopentyl)-amino-4-oxopyrimidine (R04639, EC 3.5.4.16). Catalysed by GTP cyclohydrolase IB: folE2.
- 6-(Hydroxymethyl)-7,8-dihydropterin <=> 6-Hydroxymethyl-7,8-dihydropterin diphosphate. ATP + 6-(Hydroxymethyl)-7,8-dihydropterin <=> AMP + 6-Hydroxymethyl-7,8-dihydropterin diphosphate (R03503, EC 2.7.6.3). Catalysed by 2-amino-4-hydroxy-6-hydroxymethyldihydropteridine diphosphokinase: folK (P8627_02850).
- 6-(Hydroxymethyl)-7,8-dihydropterin <=> Dihydropteroate. 6-(Hydroxymethyl)-7,8-dihydropterin + 4-Aminobenzoate <=> Dihydropteroate + H2O (R03066, EC 2.5.1.15). Catalysed by dihydropteroate synthase: folP (P8627_02150).
- 6-Hydroxymethyl-7,8-dihydropterin diphosphate <=> Dihydropteroate. 6-Hydroxymethyl-7,8-dihydropterin diphosphate + 4-Aminobenzoate <=> Diphosphate + Dihydropteroate (R03067, EC 2.5.1.15). Catalysed by dihydropteroate synthase: folP.
- 5'-Methylthioadenosine <=> S-Methyl-5-thio-D-ribose 1-phosphate. 5'-Methylthioadenosine + Orthophosphate <=> Adenine + S-Methyl-5-thio-D-ribose 1-phosphate (R01402, EC 2.4.2.28). Catalysed by 5'-methylthioadenosine phosphorylase: P8627_06395; purine-nucleoside/S-methyl-5'-thioadenosine phosphorylase / adenosine deaminase: pgeF.
- Cobalt-sirohydrochlorin <=> Cobalt-factor III. Cobalt-sirohydrochlorin + S-Adenosyl-L-methionine <=> Cobalt-factor III + S-Adenosyl-L-homocysteine (R05808, EC 2.1.1.151). Catalysed by precorrin-2/cobalt-factor-2 C20-methyltransferase: cobI.
- Cobalt-factor III <=> Cobalt-precorrin 4. S-Adenosyl-L-methionine + Cobalt-factor III + Reduced acceptor <=> S-Adenosyl-L-homocysteine + Cobalt-precorrin 4 + Acceptor (R11580, EC 2.1.1.272). Catalysed by cobalt-precorrin 5A hydrolase / cobalt-factor III methyltransferase / precorrin-3B C17-methyltransferase: cobJ.
- Cobalt-precorrin 4 <=> Cobalt-precorrin 5A. Cobalt-precorrin 4 + S-Adenosyl-L-methionine <=> Cobalt-precorrin 5A + S-Adenosyl-L-homocysteine (R05810, EC 2.1.1.271). Catalysed by precorrin-4/cobalt-precorrin-4 C11-methyltransferase: cobM.
- Cobalt-precorrin 5A <=> Cobalt-precorrin 5B. Cobalt-precorrin 5A + H2O <=> Cobalt-precorrin 5B + Acetaldehyde (R07772, EC 3.7.1.12). Catalysed by cobalt-precorrin 5A hydrolase / cobalt-factor III methyltransferase / precorrin-3B C17-methyltransferase: cobJ.
- Cobalt-dihydro-precorrin 6 <=> Cobalt-precorrin 7. Cobalt-dihydro-precorrin 6 + S-Adenosyl-L-methionine <=> Cobalt-precorrin 7 + S-Adenosyl-L-homocysteine + CO2 (R07774, EC 2.1.1.196). Catalysed by precorrin-6B C5,15-methyltransferase / cobalt-precorrin-6B C5,C15-methyltransferase: cbiE.
- Cobalt-precorrin 7 <=> Cobalt-precorrin 8. Cobalt-precorrin 7 + S-Adenosyl-L-methionine <=> Cobalt-precorrin 8 + S-Adenosyl-L-homocysteine (R07775, EC 2.1.1.289). Catalysed by precorrin-6B C5,15-methyltransferase / cobalt-precorrin-6B C5,C15-methyltransferase: cbiE.
- L-Serine <=> Hydroxypyruvate. L-Serine + Glyoxylate <=> Hydroxypyruvate + Glycine (R00588, EC 2.6.1.45). Catalysed by alanine-glyoxylate transaminase / serine-glyoxylate transaminase / serine-pyruvate transaminase: P8627_12185.
- 2-Phosphoglycolate <=> Glycolate. 2-Phosphoglycolate + H2O <=> Glycolate + Orthophosphate (R01334, EC 3.1.3.18). Catalysed by phosphoglycolate phosphatase: P8627_01390, P8627_11090.
- Glycolate + Oxygen <=> Glyoxylate + Hydrogen peroxide (R00475, EC 1.1.3.15). Catalysed by glycolate dehydrogenase FAD-linked subunit: P8627_04780; glycolate dehydrogenase iron-sulfur subunit: glcF (P8627_04770).
- Glyoxylate + L-Glutamate <=> 2-Oxoglutarate + Glycine. Glycine + 2-Oxoglutarate <=> Glyoxylate + L-Glutamate (R00372, EC 2.6.1.44). Catalysed by alanine-glyoxylate transaminase / serine-glyoxylate transaminase / serine-pyruvate transaminase: P8627_12185.
- Glyoxylate <=> Glycine. L-Alanine + Glyoxylate <=> Pyruvate + Glycine (R00369, EC 2.6.1.44). Catalysed by alanine-glyoxylate transaminase / serine-glyoxylate transaminase / serine-pyruvate transaminase: P8627_12185.
- GTP <=> 2,5-Diamino-6-(5-phospho-D-ribosylamino)pyrimidin-4(3H)-one. GTP + 4 H2O <=> Formate + 2,5-Diamino-6-(5-phospho-D-ribosylamino)pyrimidin-4(3H)-one + 2 Orthophosphate (R00425, EC 3.5.4.25). Catalysed by GTP cyclohydrolase II: ribA (P8627_09870); 3,4-dihydroxy 2-butanone 4-phosphate synthase / GTP cyclohydrolase II: ribB (P8627_04500).
- 2,5-Diamino-6-(5-phospho-D-ribosylamino)pyrimidin-4(3H)-one <=> 5-Amino-6-(5'-phosphoribosylamino)uracil. 2,5-Diamino-6-(5-phospho-D-ribosylamino)pyrimidin-4(3H)-one + H2O <=> 5-Amino-6-(5'-phosphoribosylamino)uracil + Ammonia (R03459, EC 3.5.4.26). Catalysed by diaminohydroxyphosphoribosylaminopyrimidine deaminase / 5-amino-6-(5-phosphoribosylamino)uracil reductase: ribD (P8627_03285).
- 5-Amino-6-(5'-phosphoribosylamino)uracil <=> 5-Amino-6-(5'-phospho-D-ribitylamino)uracil. 5-Amino-6-(5'-phospho-D-ribitylamino)uracil + NADP+ <=> 5-Amino-6-(5'-phosphoribosylamino)uracil + NADPH + H+ (R03458, EC 1.1.1.193). Catalysed by diaminohydroxyphosphoribosylaminopyrimidine deaminase / 5-amino-6-(5-phosphoribosylamino)uracil reductase: ribD.
- D-Ribulose 5-phosphate <=> L-3,4-Dihydroxybutan-2-one 4-phosphate. D-Ribulose 5-phosphate <=> L-3,4-Dihydroxybutan-2-one 4-phosphate + Formate (R07281, EC 4.1.99.12). Catalysed by 3,4-dihydroxy 2-butanone 4-phosphate synthase / GTP cyclohydrolase II: ribB.
- Demethylmenaquinol <=> Menaquinol. Demethylmenaquinol + S-Adenosyl-L-methionine <=> Menaquinol + S-Adenosyl-L-homocysteine (R09736, EC 2.1.1.163). Catalysed by demethylmenaquinone methyltransferase / 2-methoxy-6-polyprenyl-1,4-benzoquinol methylase: ubiE (P8627_10650).
- 4-Hydroxybenzoate + all-trans-Polyprenyl diphosphate <=> 4-Hydroxy-3-polyprenylbenzoate. all-trans-Polyprenyl diphosphate + 4-Hydroxybenzoate <=> 4-Hydroxy-3-polyprenylbenzoate + Diphosphate (R05000, EC 2.5.1.39). Catalysed by 4-hydroxybenzoate polyprenyltransferase: ubiA (P8627_04385).
- 2-Polyprenyl-6-hydroxyphenol <=> 2-Polyprenyl-6-methoxyphenol. 2-Polyprenyl-6-hydroxyphenol + S-Adenosyl-L-methionine <=> 2-Polyprenyl-6-methoxyphenol + S-Adenosyl-L-homocysteine (R08769, EC 2.1.1.222). Catalysed by 2-polyprenyl-6-hydroxyphenyl methylase / 3-demethylubiquinone-9 3-methyltransferase: ubiG (P8627_05115), ubiG (P8627_09370).
- 2-Methoxy-6-all-trans-polyprenyl-1,4-benzoquinol <=> 5-Methoxy-2-methyl-3-(all-trans-polyprenyl)benzene-1,4-diol. S-Adenosyl-L-methionine + 2-Methoxy-6-all-trans-polyprenyl-1,4-benzoquinol <=> S-Adenosyl-L-homocysteine + 5-Methoxy-2-methyl-3-(all-trans-polyprenyl)benzene-1,4-diol (R09737, EC 2.1.1.201). Catalysed by demethylmenaquinone methyltransferase / 2-methoxy-6-polyprenyl-1,4-benzoquinol methylase: ubiE.
- 3-Demethylubiquinol <=> Ubiquinol. S-Adenosyl-L-methionine + 3-Demethylubiquinol <=> S-Adenosyl-L-homocysteine + Ubiquinol (R12657, EC 2.1.1.64). Catalysed by 2-polyprenyl-6-hydroxyphenyl methylase / 3-demethylubiquinone-9 3-methyltransferase: ubiG.
- D-Xylulose <=> D-Xylulose 5-phosphate. ATP + D-Xylulose <=> ADP + D-Xylulose 5-phosphate (R01639, EC 2.7.1.17). Catalysed by xylulokinase: xylB (P8627_07655).
- L-Homoserine <=> O-Succinyl-L-homoserine. Succinyl-CoA + L-Homoserine <=> CoA + O-Succinyl-L-homoserine (R01777, EC 2.3.1.46). Catalysed by homoserine O-succinyltransferase/O-acetyltransferase: metA (P8627_15110).
- Phenylacetic acid <=> Phenylacetyl-CoA. ATP + Phenylacetic acid + CoA <=> AMP + Diphosphate + Phenylacetyl-CoA (R02539, EC 6.2.1.30). Catalysed by phenylacetate-CoA ligase: paaF (P8627_08075).
- Phenylacetyl-CoA <=> 2-(1,2-Epoxy-1,2-dihydrophenyl)acetyl-CoA. Phenylacetyl-CoA + Oxygen + NADPH + H+ <=> 2-(1,2-Epoxy-1,2-dihydrophenyl)acetyl-CoA + H2O + NADP+ (R09838, EC 1.14.13.149). Catalysed by ring-1,2-phenylacetyl-CoA epoxidase subunit PaaA: paaA (P8627_08050); ring-1,2-phenylacetyl-CoA epoxidase subunit PaaB: paaB (P8627_08055); ring-1,2-phenylacetyl-CoA epoxidase subunit PaaC: paaC (P8627_08060); ring-1,2-phenylacetyl-CoA epoxidase subunit PaaD: paaJ (P8627_08065).
- 2-Oxepin-2(3H)-ylideneacetyl-CoA <=> 3-Oxo-5,6-dehydrosuberyl-CoA semialdehyde. 2-Oxepin-2(3H)-ylideneacetyl-CoA + H2O <=> 3-Oxo-5,6-dehydrosuberyl-CoA semialdehyde (R09836, EC 3.3.2.12). Catalysed by oxepin-CoA hydrolase / 3-oxo-5,6-dehydrosuberyl-CoA semialdehyde dehydrogenase: paaZ (P8627_08085).
- 3-Oxo-5,6-dehydrosuberyl-CoA semialdehyde <=> 3-Oxo-5,6-dehydrosuberyl-CoA. 3-Oxo-5,6-dehydrosuberyl-CoA semialdehyde + NADP+ + H2O <=> 3-Oxo-5,6-dehydrosuberyl-CoA + NADPH + H+ (R09820, EC 1.2.1.91). Catalysed by oxepin-CoA hydrolase / 3-oxo-5,6-dehydrosuberyl-CoA semialdehyde dehydrogenase: paaZ.
- Coproporphyrin III <=> Fe-coproporphyrin III. Fe-coproporphyrin III + 2 H+ <=> Coproporphyrin III + Fe2+ (R11329, EC 4.99.1.9). Catalysed by protoporphyrin/coproporphyrin ferrochelatase: hemH.
- 3-Hydroxy-L-kynurenine <=> 3-Hydroxyanthranilate. 3-Hydroxy-L-kynurenine + H2O <=> 3-Hydroxyanthranilate + L-Alanine (R02668, EC 3.7.1.3). Catalysed by kynureninase: kynU (P8627_03150).
- (Z)-But-2-ene-1,2,3-tricarboxylate <=> (2S,3R)-3-Hydroxybutane-1,2,3-tricarboxylate. (2S,3R)-3-Hydroxybutane-1,2,3-tricarboxylate <=> (Z)-But-2-ene-1,2,3-tricarboxylate + H2O (R04425, EC 4.2.1.99). Catalysed by aconitate hydratase A / 2-methylisocitrate dehydratase: acnA.
- D-Mannose 6-phosphate <=> D-Mannose 1-phosphate (R01818, EC 5.4.2.8). Catalysed by phosphomannomutase / phosphoglucomutase: P8627_01555.
- Glycine <=> 5-Aminolevulinate. Succinyl-CoA + Glycine <=> 5-Aminolevulinate + CoA + CO2 (R00830, EC 2.3.1.37). Catalysed by 5-aminolevulinate synthase: hemA (P8627_05000), hemA (P8627_08275), hemA (P8627_15075).
- Anthraniloyl-CoA <=> 2-Methylquinolin-4-ol. Anthraniloyl-CoA + 2 Malonyl-CoA <=> 2-Methylquinolin-4-ol + 3 CO2 + 3 CoA (R12049, EC 2.3.1.-). Catalysed by acyl carrier protein: P8627_15995.
- Indoleglycerol phosphate <=> Indole. Indoleglycerol phosphate <=> Indole + D-Glyceraldehyde 3-phosphate (R02340, EC 4.2.1.20). Catalysed by tryptophan synthase alpha chain: trpA.
- Pantetheine 4'-phosphate <=> Dephospho-CoA. ATP + Pantetheine 4'-phosphate <=> Diphosphate + Dephospho-CoA (R03035, EC 2.7.7.3). Catalysed by pantetheine-phosphate adenylyltransferase: coaD (P8627_14700).
- 10-Formyltetrahydrofolate <=> 5,10-Methenyltetrahydrofolate. 5,10-Methenyltetrahydrofolate + H2O <=> 10-Formyltetrahydrofolate + H+ (R01655, EC 3.5.4.9). Catalysed by methylenetetrahydrofolate dehydrogenase (NADP+) / methenyltetrahydrofolate cyclohydrolase: folD (P8627_03695).
- 5,10-Methenyltetrahydrofolate <=> 5,10-Methylenetetrahydrofolate. 5,10-Methylenetetrahydrofolate + NADP+ <=> 5,10-Methenyltetrahydrofolate + NADPH (R01220, EC 1.5.1.5). Catalysed by methylenetetrahydrofolate dehydrogenase (NADP+) / methenyltetrahydrofolate cyclohydrolase: folD.
- O-Phospho-4-hydroxy-L-threonine <=> 2-Amino-3-oxo-4-phosphonooxybutyrate. O-Phospho-4-hydroxy-L-threonine + NAD+ <=> 2-Amino-3-oxo-4-phosphonooxybutyrate + NADH + H+ (R05681, EC 1.1.1.262). Catalysed by 4-hydroxythreonine-4-phosphate dehydrogenase: pdxA (P8627_01745).
- 2-Amino-3-oxo-4-phosphonooxybutyrate <=> 3-Amino-2-oxopropyl phosphate. 2-Amino-3-oxo-4-phosphonooxybutyrate <=> 3-Amino-2-oxopropyl phosphate + CO2 (R07406, EC 1.1.1.262). Catalysed by 4-hydroxythreonine-4-phosphate dehydrogenase: pdxA.
- 2-Dehydro-3-deoxy-D-galactonate <=> 2-Dehydro-3-deoxy-6-phospho-D-galactonate. ATP + 2-Dehydro-3-deoxy-D-galactonate <=> ADP + 2-Dehydro-3-deoxy-6-phospho-D-galactonate (R03387, EC 2.7.1.58). Catalysed by 2-dehydro-3-deoxygalactonokinase: P8627_06645.
- 2-trans,6-trans-Farnesal <=> Farnesoic acid. 2-trans,6-trans-Farnesal + NAD+ + H2O <=> Farnesoic acid + NADH + H+ (R08146, EC 1.2.1.3). Catalysed by aldehyde dehydrogenase (NAD+): P8627_04640.
- N-Carbamoyl-L-aspartate <=> (S)-Dihydroorotate. (S)-Dihydroorotate + H2O <=> N-Carbamoyl-L-aspartate (R01993, EC 3.5.2.3). Catalysed by dihydroorotase: pyrC (P8627_04430), pyrC (P8627_15420).
- Orotidine 5'-phosphate <=> UMP. Orotidine 5'-phosphate <=> UMP + CO2 (R00965, EC 4.1.1.23). Catalysed by orotidine-5'-phosphate decarboxylase: pyrF (P8627_11640).
- 5-Hydroxyisourate <=> 5-Hydroxy-2-oxo-4-ureido-2,5-dihydro-1H-imidazole-5-carboxylate. 5-Hydroxyisourate + H2O <=> 5-Hydroxy-2-oxo-4-ureido-2,5-dihydro-1H-imidazole-5-carboxylate (R06601, EC 3.5.2.17). Catalysed by 5-hydroxyisourate hydrolase: uraH (P8627_06920).
- (S)-Allantoin <=> Allantoate. (S)-Allantoin + H2O <=> Allantoate (R02425, EC 3.5.2.5). Catalysed by allantoinase: puuE (P8627_06915).
- L-Cystathionine <=> L-Cysteine. L-Cystathionine + H2O <=> L-Cysteine + Ammonia + 2-Oxobutanoate (R01001, EC 4.4.1.1). Catalysed by cystathionine gamma-lyase: P8627_05230.
- L-Serine <=> O-Acetyl-L-serine. L-Serine + Acetyl-CoA <=> O-Acetyl-L-serine + CoA (R00586, EC 2.3.1.30). Catalysed by serine O-acetyltransferase: cysE (P8627_15285).
- 1-Hydroxy-1,2-dihydrolycopene <=> 3,4-Dehydrorhodopin. 1-Hydroxy-1,2-dihydrolycopene + Acceptor <=> 3,4-Dehydrorhodopin + Reduced acceptor (R07520, EC 1.3.99.27). Catalysed by 1-hydroxycarotenoid 3,4-desaturase: crtI (P8627_08435).
- Rhodovibrin <=> Hydroxyspirilloxanthin (R07523, EC 1.3.99.27). Catalysed by 1-hydroxycarotenoid 3,4-desaturase: crtI.
- (2R)-3-Sulfolactate <=> 3-Sulfopyruvate. (2R)-3-Sulfolactate + NAD+ <=> 3-Sulfopyruvate + NADH + H+ (R07136, EC 1.1.1.37). Catalysed by malate dehydrogenase: mdh.
- L-Arginine <=> L-Ornithine + Urea. L-Arginine + H2O <=> L-Ornithine + Urea (R00551, EC 3.5.3.1). Catalysed by arginase: rocF (P8627_10330).
- D-Glucuronate <=> D-Fructuronate (R01482, EC 5.3.1.12). Catalysed by glucuronate isomerase: uxaC (P8627_09210).
- Homogentisate <=> 4-Maleylacetoacetate. Homogentisate + Oxygen <=> 4-Maleylacetoacetate (R02519, EC 1.13.11.5). Catalysed by homogentisate 1,2-dioxygenase: hmgA (P8627_00045).
- O-Phospho-L-homoserine <=> L-Threonine. O-Phospho-L-homoserine + H2O <=> L-Threonine + Orthophosphate (R01466, EC 4.2.3.1). Catalysed by threonine synthase: thrC (P8627_06430).
- Dephospho-CoA <=> CoA. ATP + Dephospho-CoA <=> ADP + CoA (R00130, EC 2.7.1.24). Catalysed by dephospho-CoA kinase: coaE (P8627_08500).
- D-Galacturonate <=> D-Tagaturonate (R01983, EC 5.3.1.12). Catalysed by glucuronate isomerase: uxaC.
- GTP <=> (8S)-3',8-Cyclo-7,8-dihydroguanosine 5'-triphosphate. GTP + S-Adenosyl-L-methionine + Reduced acceptor <=> (8S)-3',8-Cyclo-7,8-dihydroguanosine 5'-triphosphate + 5'-Deoxyadenosine + L-Methionine + Acceptor (R09394, EC 4.1.99.22). Catalysed by GTP 3',8-cyclase: moaA (P8627_13990).
- (8S)-3',8-Cyclo-7,8-dihydroguanosine 5'-triphosphate <=> Precursor Z. (8S)-3',8-Cyclo-7,8-dihydroguanosine 5'-triphosphate + H2O <=> Precursor Z + Diphosphate (R11372, EC 4.6.1.17). Catalysed by cyclic pyranopterin monophosphate synthase: moaC (P8627_16075).
- Molybdopterin <=> Adenylated molybdopterin. ATP + Molybdopterin <=> Diphosphate + Adenylated molybdopterin (R09726, EC 2.7.7.75). Catalysed by molybdopterin adenylyltransferase: moaB (P8627_04465).
- 3-Aminopropanal <=> beta-Alanine. 3-Aminopropanal + NAD+ + H2O <=> beta-Alanine + NADH + H+ (R00904, EC 1.2.1.3). Catalysed by aldehyde dehydrogenase (NAD+): P8627_04640.
- GDP-mannose <=> GDP-4-dehydro-6-deoxy-D-mannose. GDP-mannose <=> GDP-4-dehydro-6-deoxy-D-mannose + H2O (R00888, EC 4.2.1.47). Catalysed by GDPmannose 4,6-dehydratase: gmd (P8627_10165).
- S,S-Dimethyl-beta-propiothetin <=> Dimethyl sulfide + Acrylic acid (R02574, EC 4.4.1.3). Catalysed by dimethylpropiothetin dethiomethylase: P8627_01545.
- N4-Acetylaminobutanal <=> 4-Acetamidobutanoate. N4-Acetylaminobutanal + NAD+ + H2O <=> 4-Acetamidobutanoate + NADH + H+ (R05050, EC 1.2.1.3). Catalysed by aldehyde dehydrogenase (NAD+): P8627_04640.
- D-Arabinose 5-phosphate <=> 3-Deoxy-D-manno-octulosonate 8-phosphate. 3-Deoxy-D-manno-octulosonate 8-phosphate + Orthophosphate <=> Phosphoenolpyruvate + D-Arabinose 5-phosphate + H2O (R03254, EC 2.5.1.55). Catalysed by 2-dehydro-3-deoxyphosphooctonate aldolase (KDO 8-P synthase): kdsA (P8627_09745).
- (S)-1-Pyrroline-5-carboxylate <=> L-Proline. L-Proline + NADP+ <=> (S)-1-Pyrroline-5-carboxylate + NADPH + H+ (R01251, EC 1.5.1.2). Catalysed by pyrroline-5-carboxylate reductase: proC (P8627_06525).
- (S)-Malate <=> Pyruvate + CO2. (S)-Malate + NADP+ <=> Pyruvate + CO2 + NADPH + H+ (R00216, EC 1.1.1.40). Catalysed by malate dehydrogenase (oxaloacetate-decarboxylating)(NADP+): P8627_08585.
- 2-Oxo-2,3-dihydrofuran-5-acetate <=> 3-Oxoadipate. 2-Oxo-2,3-dihydrofuran-5-acetate + H2O <=> 3-Oxoadipate (R02991, EC 3.1.1.24). Catalysed by 3-oxoadipate enol-lactonase: pcaD (P8627_05800).
- 2,5-Dioxopentanoate <=> 2-Oxoglutarate. 2,5-Dioxopentanoate + NADP+ + H2O <=> 2-Oxoglutarate + NADPH + H+ (R00264, EC 1.2.1.3). Catalysed by aldehyde dehydrogenase (NAD+): P8627_04640.
- (S)-1-Pyrroline-5-carboxylate <=> L-Proline. L-Proline + NAD+ <=> (S)-1-Pyrroline-5-carboxylate + NADH + H+ (R01248, EC 1.5.1.2). Catalysed by pyrroline-5-carboxylate reductase: proC.
- alpha-D-Glucose 6-phosphate <=> D-Glucose 1-phosphate. D-Glucose 1-phosphate <=> alpha-D-Glucose 6-phosphate (R00959, EC 5.4.2.2). Catalysed by phosphomannomutase / phosphoglucomutase: P8627_01555.
- CDP-diacylglycerol <=> Phosphatidylserine. CDP-diacylglycerol + L-Serine <=> CMP + Phosphatidylserine (R01800, EC 2.7.8.8). Catalysed by CDP-diacylglycerol---serine O-phosphatidyltransferase: pssA (P8627_03770).
- gamma-L-Glutamyl-L-cysteine <=> Glutathione. ATP + gamma-L-Glutamyl-L-cysteine + Glycine <=> ADP + Orthophosphate + Glutathione (R00497, EC 6.3.2.3). Catalysed by glutathione synthase: gshB (P8627_07130).
- Starch <=> D-Glucose 1-phosphate. Starch + Orthophosphate <=> Amylose + D-Glucose 1-phosphate (R02111, EC 2.4.1.1). Catalysed by 4-alpha-glucanotransferase: malQ (P8627_08830).
- D-Glucose 1-phosphate <=> D-Glucose 6-phosphate (R08639, EC 5.4.2.2). Catalysed by phosphomannomutase / phosphoglucomutase: P8627_01555.
- Ubiquinone + NADH + H+ => Ubiquinol + NAD+. Ubiquinone + NADH + H+ + 4 H+ <=> Ubiquinol + NAD+ + 4 H+ (R11945, EC 7.1.1.2). Catalysed by NADH-quinone oxidoreductase subunit F: nuoF (P8627_11435); NADH-quinone oxidoreductase subunit G: nuoG (P8627_11460); NADH-quinone oxidoreductase subunit H: nuoH (P8627_11470); NADH-quinone oxidoreductase subunit I: nuoI (P8627_11475); NADH-quinone oxidoreductase subunit K: nuoK (P8627_11490); NADH-quinone oxidoreductase subunit L: nuoL (P8627_11495); NADH-quinone oxidoreductase subunit N: nuoN (P8627_11505).
- Thiosulfate <=> Sulfate. Thiosulfate + 5 H2O + 8 Ferricytochrome c <=> 2 Sulfate + 8 Ferrocytochrome c + 10 H+ (R10151). Catalysed by L-cysteine S-thiosulfotransferase: soxA (P8627_05040); L-cysteine S-thiosulfotransferase: soxX (P8627_05055); sulfane dehydrogenase subunit SoxC: soxC (P8627_05025); sulfur-oxidizing protein SoxY: soxY (P8627_05050); sulfur-oxidizing protein SoxZ: soxZ (P8627_05045).
- 2-Oxoadipate <=> Glutaryl-CoA. 2-Oxoadipate + CoA + NAD+ <=> Glutaryl-CoA + CO2 + NADH + H+ (R01933, EC 1.2.1.-). Catalysed by dihydrolipoyl dehydrogenase: lpdA; 2-oxoglutarate dehydrogenase E2 component (dihydrolipoamide succinyltransferase): odhB.
- Malonyl-[acyl-carrier protein] + Hexadecanoyl-[acp] <=> 3-Oxostearoyl-[acp]. Hexadecanoyl-[acp] + Malonyl-[acyl-carrier protein] <=> 3-Oxostearoyl-[acp] + Acyl-carrier protein + CO2 (R07762, EC 2.3.1.179, 2.3.1.41). Catalysed by 3-oxoacyl-[acyl-carrier-protein] synthase I: fabB; 3-oxoacyl-[acyl-carrier-protein] synthase II: fabF.
- 3-Oxostearoyl-[acp] <=> (3R)-3-Hydroxyoctadecanoyl-[acyl-carrier protein]. 3-Oxostearoyl-[acp] + NADPH + H+ <=> (3R)-3-Hydroxyoctadecanoyl-[acyl-carrier protein] + NADP+ (R07763, EC 1.1.1.100). Catalysed by 3-oxoacyl-[acyl-carrier protein] reductase: P8627_11895.
- (3R)-3-Hydroxyoctadecanoyl-[acyl-carrier protein] <=> (2E)-Octadecenoyl-[acp]. (3R)-3-Hydroxyoctadecanoyl-[acyl-carrier protein] <=> (2E)-Octadecenoyl-[acp] + H2O (R07764, EC 2.3.1.-, 4.2.1.-). Catalysed by 3-hydroxyacyl-[acyl-carrier-protein] dehydratase: fabZ.
- Retinol <=> Retinal. Retinol + NAD+ <=> Retinal + NADH + H+ (R02124, EC 1.1.1.1). Catalysed by S-(hydroxymethyl)glutathione dehydrogenase / alcohol dehydrogenase: P8627_09050.
- CoA <=> Acyl-carrier protein. CoA + Apo-[acyl-carrier protein] <=> Adenosine 3',5'-bisphosphate + Acyl-carrier protein (R01625, EC 2.7.8.7). Catalysed by holo-[acyl-carrier protein] synthase: acpS (P8627_02820).
- Pantetheine 4'-phosphate <=> Dephospho-CoA. Dephospho-CoA + H2O <=> Pantetheine 4'-phosphate + AMP (R03036, EC 3.6.1.9). Catalysed by nucleoside triphosphate diphosphatase: mazG (P8627_15895).
- Poly-beta-hydroxybutyrate <=> (R)-3-((R)-3-Hydroxybutanoyloxy)butanoate. Poly-beta-hydroxybutyrate + H2O <=> Poly[(R)-3-hydroxybutanoate]x + (R)-3-((R)-3-Hydroxybutanoyloxy)butanoate (R05118, EC 3.1.1.75). Catalysed by poly(3-hydroxybutyrate) depolymerase: phaZ (P8627_02300).
- Methylmalonate <=> (R)-Methylmalonyl-CoA. Methylmalonate + CoA + ATP <=> (R)-Methylmalonyl-CoA + AMP + Diphosphate (R03383, EC 6.2.1.-). Catalysed by malonyl-CoA/methylmalonyl-CoA synthetase: P8627_13810.
- L-Glutamate <=> L-Glutamine. L-Glutamine + H2O <=> L-Glutamate + Ammonia (R00256, EC 3.5.1.2, 6.3.5.5). Catalysed by carbamoyl-phosphate synthase small subunit: carA; phosphoribosylformylglycinamidine synthase subunit PurQ / glutaminase: purQ.
- L-Glutamate <=> D-Glutamate (R00260, EC 5.1.1.3). Catalysed by glutamate racemase: P8627_15140.
- Glyoxylate <=> Glycolate. Glycolate + Acceptor <=> Glyoxylate + Reduced acceptor (R00476, EC 1.1.99.14). Catalysed by glycolate dehydrogenase FAD-linked subunit: P8627_04780; glycolate dehydrogenase iron-sulfur subunit: glcF.
- L-Serine + Glyoxylate <=> Glycine + Hydroxypyruvate. L-Serine + Pyruvate <=> Hydroxypyruvate + L-Alanine (R00585, EC 2.6.1.51). Catalysed by alanine-glyoxylate transaminase / serine-glyoxylate transaminase / serine-pyruvate transaminase: P8627_12185.
- Acetaldehyde <=> Acetate. Acetaldehyde + NAD+ + H2O <=> Acetate + NADH + H+ (R00710, EC 1.2.1.3). Catalysed by aldehyde dehydrogenase (NAD+): P8627_04640.
- Pyruvate <=> Acetyl-CoA. Pyruvate + CoA + NAD+ <=> Acetyl-CoA + CO2 + NADH + H+ (R00209, EC 1.2.1.104). Catalysed by pyruvate dehydrogenase E1 component subunit alpha: pdhA (P8627_15305); dihydrolipoyl dehydrogenase: lpdA.
- Pyruvate <=> L-Cysteine. L-Cysteine + H2O <=> Hydrogen sulfide + Pyruvate + Ammonia (R00782, EC 4.4.1.1). Catalysed by cystathionine gamma-lyase: P8627_05230.
- L-Cystine <=> Thiocysteine. L-Cystine + H2O <=> Pyruvate + Ammonia + Thiocysteine (R02408, EC 4.4.1.1). Catalysed by cystathionine gamma-lyase: P8627_05230.
- Pyruvate <=> Mercaptopyruvate. Mercaptopyruvate + Thioredoxin <=> Hydrogen sulfide + Pyruvate + Thioredoxin disulfide (R03105, EC 2.8.1.2). Catalysed by thiosulfate/3-mercaptopyruvate sulfurtransferase: sseA (P8627_11230).
- Sulfoacetaldehyde <=> Acetyl phosphate. Sulfoacetaldehyde + Orthophosphate <=> Acetyl phosphate + Sulfite (R05651, EC 2.3.3.15). Catalysed by sulfoacetaldehyde acetyltransferase: xsc (P8627_15765).
- Taurine <=> Sulfoacetaldehyde. Taurine + Pyruvate <=> Sulfoacetaldehyde + L-Alanine (R05652, EC 2.6.1.77). Catalysed by taurine-pyruvate aminotransferase: P8627_15780.
- Phosphoenolpyruvate <=> Pyruvate. Nucleoside triphosphate + Pyruvate <=> NDP + Phosphoenolpyruvate (R02320, EC 2.7.1.40). Catalysed by pyruvate kinase: pyk.
- 2-Oxoglutarate <=> Succinyl-CoA. 2-Oxoglutarate + CoA + NAD+ <=> Succinyl-CoA + CO2 + NADH + H+ (R08549, EC 1.2.1.105). Catalysed by dihydrolipoyl dehydrogenase: lpdA; 2-oxoglutarate dehydrogenase E2 component (dihydrolipoamide succinyltransferase): odhB.
- D-Glutamate <=> D-Glutamine. D-Glutamine + H2O <=> D-Glutamate + Ammonia (R01579, EC 3.5.1.2). Catalysed by phosphoribosylformylglycinamidine synthase subunit PurQ / glutaminase: purQ.
- (S)-3-Hydroxyisobutyrate <=> (S)-Methylmalonate semialdehyde. (S)-3-Hydroxyisobutyrate + NAD+ <=> (S)-Methylmalonate semialdehyde + NADH + H+ (R05066, EC 1.1.1.31). Catalysed by 3-hydroxyisobutyrate dehydrogenase: mmsB (P8627_14650).
- (S)-Methylmalonate semialdehyde <=> Methylmalonate. (S)-Methylmalonate semialdehyde + NAD+ + H2O <=> Methylmalonate + NADH + H+ (R03869, EC 1.2.1.3). Catalysed by aldehyde dehydrogenase (NAD+): P8627_04640.
- L-Phenylalanine <=> 2-Phenylacetamide. L-Phenylalanine + Oxygen <=> 2-Phenylacetamide + CO2 (R00698, EC 1.11.1.21). Catalysed by catalase-peroxidase: katG (P8627_09585), katG (P8627_16395).
- 4-Coumaryl alcohol <=> p-Hydroxyphenyl lignin (R04007, EC 1.11.1.21). Catalysed by catalase-peroxidase: katG.
- Coniferyl alcohol <=> Guaiacyl lignin (R02596, EC 1.11.1.21). Catalysed by catalase-peroxidase: katG.
- Sinapyl alcohol <=> Syringyl lignin (R03919, EC 1.11.1.21). Catalysed by catalase-peroxidase: katG.
- Itaconate <=> Itaconyl-CoA. ATP + Itaconate + CoA <=> ADP + Orthophosphate + Itaconyl-CoA (R02404, EC 6.2.1.5). Catalysed by succinyl-CoA synthetase alpha subunit: sucD; succinyl-CoA synthetase beta subunit: sucC.
- GTP <=> GMP. GTP + H2O <=> GMP + Diphosphate (R00426, EC 3.6.1.9). Catalysed by nucleoside triphosphate diphosphatase: mazG.
- GDP <=> GTP. GTP + Pyruvate <=> GDP + Phosphoenolpyruvate (R00430, EC 2.7.1.40). Catalysed by pyruvate kinase: pyk.
- Guanine <=> GMP. GMP + Diphosphate <=> Guanine + 5-Phospho-alpha-D-ribose 1-diphosphate (R01229, EC 2.4.2.22, 2.4.2.8). Catalysed by hypoxanthine phosphoribosyltransferase: hpt (P8627_16905); xanthine phosphoribosyltransferase: gpt (P8627_00440).
- Xanthine <=> Xanthosine 5'-phosphate. Xanthosine 5'-phosphate + Diphosphate <=> Xanthine + 5-Phospho-alpha-D-ribose 1-diphosphate (R02142, EC 2.4.2.22, 2.4.2.8). Catalysed by hypoxanthine phosphoribosyltransferase: hpt; xanthine phosphoribosyltransferase: gpt.
- Xanthosine 5'-phosphate <=> Xanthosine. Xanthosine 5'-phosphate + H2O <=> Xanthosine + Orthophosphate (R02719, EC 3.1.3.5). Catalysed by 5'/3'-nucleotidase: surE.
- Xanthosine <=> Xanthine. Xanthosine + Orthophosphate <=> Xanthine + alpha-D-Ribose 1-phosphate (R02297, EC 2.4.2.1). Catalysed by purine-nucleoside phosphorylase: deoD.
- dGTP <=> dGMP. dGTP + H2O <=> dGMP + Diphosphate (R01855, EC 3.6.1.-). Catalysed by XTP/dITP diphosphohydrolase: rdgB (P8627_08560).
- dGTP <=> Deoxyguanosine. dGTP + H2O <=> Deoxyguanosine + Triphosphate (R01856, EC 3.1.5.1). Catalysed by dGTPase: P8627_01670.
- Deoxyguanosine <=> dGMP. dGMP + H2O <=> Deoxyguanosine + Orthophosphate (R01968, EC 3.1.3.5, 3.1.3.89). Catalysed by 5'/3'-nucleotidase: surE; 5'-nucleotidase: P8627_10460.
- Deoxyguanosine <=> Guanine. Deoxyguanosine + Orthophosphate <=> Guanine + 2-Deoxy-D-ribose 1-phosphate (R01969, EC 2.4.2.1). Catalysed by purine-nucleoside phosphorylase: deoD.
- Tetrahydrofolate <=> 10-Formyltetrahydrofolate. L-Methionyl-tRNA + 10-Formyltetrahydrofolate <=> Tetrahydrofolate + N-Formylmethionyl-tRNA (R03940, EC 2.1.2.9). Catalysed by methionyl-tRNA formyltransferase: fmt (P8627_02915).
- Tetrahydrofolate <=> 5,10-Methenyltetrahydrofolate. 5'-Phosphoribosylglycinamide + 5,10-Methenyltetrahydrofolate + H2O <=> 5'-Phosphoribosyl-N-formylglycinamide + Tetrahydrofolate (R04326, EC 2.1.2.2). Catalysed by phosphoribosylglycinamide formyltransferase 1: purN.
- Thiosulfate <=> Sulfite. Thiosulfate + Cyanide ion <=> Sulfite + Thiocyanate (R01931, EC 2.8.1.1). Catalysed by thiosulfate/3-mercaptopyruvate sulfurtransferase: sseA.
- Adenosine <=> Adenine. Adenosine + Orthophosphate <=> Adenine + alpha-D-Ribose 1-phosphate (R01561, EC 2.4.2.1). Catalysed by purine-nucleoside phosphorylase: deoD; purine-nucleoside/S-methyl-5'-thioadenosine phosphorylase / adenosine deaminase: pgeF.
- ATP <=> AMP. ATP + H2O <=> AMP + Diphosphate (R00087, EC 3.6.1.9). Catalysed by nucleoside triphosphate diphosphatase: mazG.
- dATP <=> dADP. dATP + Pyruvate <=> dADP + Phosphoenolpyruvate (R01138, EC 2.7.1.40). Catalysed by pyruvate kinase: pyk.
- dAMP <=> Deoxyadenosine. dAMP + H2O <=> Deoxyadenosine + Orthophosphate (R02088, EC 3.1.3.5, 3.1.3.89). Catalysed by 5'/3'-nucleotidase: surE; 5'-nucleotidase: P8627_10460.
